One subsystem of Path2Models BMID000000142816, a genome-scale metabolic model of Staphylococcus aureus (strain TCH60): 2 reactions and 2 genes.
The model assigns no subsystems; reactions are grouped by the KEGG pathway of their KEGG reaction, so a group may be only a fragment of its pathway. Arrows are two-way because the pipeline did not curate directions.

reaction | equation | compartment | EC | gene rule | PMID
trans-3-Chloro-2-propene-1-ol:NAD+ oxidoreductase | H(+) + NADH(2-) + trans-3-Chloroallyl aldehyde <-> 3-chloroprop-2-en-1-ol + NAD(+) | intracellular | 1.1.1.1 | HMPREF0772_10350 or HMPREF0772_12581 | -
cis-3-chloro-2-propene-1-ol:NAD+ oxidoreductase | H(+) + NADH(2-) + cis-3-Chloroallyl aldehyde <-> cis-3-chloroprop-2-en-1-ol + NAD(+) | intracellular | 1.1.1.1 | HMPREF0772_10350 or HMPREF0772_12581 | -

Subsystem: Chloroalkane and chloroalkene degradation